One subsystem of AGORA2 Cutibacterium acnes HL036PA2, a genome-scale metabolic model of Cutibacterium acnes HL036PA2, version 2.01: 28 reactions and 28 genes.

1. Cobinamide adenyltransferase, EC 2.5.1.17
   ATP + Cobinamide + H+ <-> Adenosyl cobinamide + triphosphate(5-)  (cytosol)
   Genes: HMPREF9605_RS08645

2. Adenosyl cobinamide kinase, EC 2.7.1.156
   Adenosyl cobinamide + ATP -> Adenosyl cobinamide phosphate + ADP + H+  (cytosol)
   Genes: HMPREF9605_RS10850 or WP_002525255.1

3. Adenosyl cobinamide phosphate guanyltransferase, EC 2.7.1.156
   Adenosyl cobinamide phosphate + GTP + H+ -> Adenosine-GDP-cobinamide + Diphosphate  (cytosol)
   Genes: 765107.3.528_35.peg

4. Adenosylcobalamin 5-phosphate synthase, EC 3.1.3.73
   Adenosine-GDP-cobinamide + N1-(alpha-D-ribosyl)-5,6-dimethylbenzimidazole -> Adenosylcobalamin + GMP + H+  (cytosol)
   Genes: 765107.3.529_37.peg

5. Adenosyl cobinamide kinase (GTP), EC 2.7.1.156
   Adenosyl cobinamide + GTP -> Adenosyl cobinamide phosphate + GDP + H+  (cytosol)
   Genes: HMPREF9605_RS10850 or WP_002525255.1

6. precorrin-3B C17-methyltransferase, EC 2.1.1.131
   S-Adenosyl-L-methionine + cobalt-precorrin 3 -> S-Adenosyl-L-homocysteine + cobalt-precorrin 4  (cytosol)
   Genes: 765107.3.508_9.peg

7. S adenosyl L methionine precorrin 1 C methyltransferase
   S-Adenosyl-L-methionine + Precorrin 1 <-> S-Adenosyl-L-homocysteine + dihydrosirohydrochlorin  (cytosol)
   Genes: HMPREF9605_RS08710 or HMPREF9605_RS08635 or HMPREF9605_RS09160

8. S adenosyl L methionine uroporphyrinogen III C methyltransferase
   S-Adenosyl-L-methionine + Uroporphyrinogen III <-> S-Adenosyl-L-homocysteine + H+ + Precorrin 1  (cytosol)
   Genes: HMPREF9605_RS08635 or HMPREF9605_RS08710 or HMPREF9605_RS09160

9. precorrin-2 C20-methyltransferase, EC 2.1.1.130
   S-Adenosyl-L-methionine + dihydrosirohydrochlorin -> S-Adenosyl-L-homocysteine + H+ + Precorrin 3 A  (cytosol)
   Genes: 765107.3.506.peg

10. sirohydrochlorin dehydrogenase (NAD), EC 1.3.1.76, 2.1.1.107
   dihydrosirohydrochlorin + NAD+ -> H+ + NADH + sirohydrochlorin  (cytosol)
   Genes: 765107.3.417_2.peg or 765107.3.509_1_2.peg or 765107.3.509_1_2.peg or 765107.3.526_2.peg

11. sirohydrochlorin ferrochelatase, EC 2.1.1.107, 1.3.1.76, 4.99.1.4
   Fe2+ + sirohydrochlorin -> 3 H+ + Siroheme  (cytosol)

12. precorrin-6A reductase, EC 1.3.1.54
   cobalt-precorrin 6 + H+ + NADPH -> cobalt-dihydro-precorrin 6 + NADP+  (cytosol)
   Genes: 765107.3.527_15.peg

13. precorrin-6Y C5,15-methyltransferase (decarboxylating), EC 2.1.1.132
   2 S-Adenosyl-L-methionine + cobalt-dihydro-precorrin 6 -> 2 S-Adenosyl-L-homocysteine + CO2 + cobalt-precorrin 8 + H+  (cytosol)
   Genes: 765107.3.523_21.peg

14. precorrin-8X methylmutase, EC 5.4.1.2
   cobalt-precorrin 8 <-> Cobyrinate  (cytosol)
   Genes: 765107.3.517_24.peg

15. Cob(II)yrinate a,c-diamide synthase (glutamine-hydrolysing), EC 6.3.1.-
   2 ATP + Cobyrinate + 2 L-glutamine + H2O -> 2 ADP + Cob(II)yrinate a,c diamide + 2 L-glutamate + H+ + Diphosphate  (cytosol)
   Genes: 765107.3.525_27.peg

16. cob(II)yrinic acid a,c-diamide reductase, EC 1.16.8.1
   2 Cob(II)yrinate a,c diamide + NADH -> 2 Cob(I)yrinate a,c diamide + H+ + NAD+  (cytosol)
   Genes: HMPREF9605_RS02215

17. cob(I)yrinic acid a,c-diamide adenosyltransferase, EC 2.5.1.17
   ATP + Cob(I)yrinate a,c diamide + H+ -> Adenosyl cobyrinate diamide + triphosphate(5-)  (cytosol)
   Genes: 765107.3.1621_31.peg or 765107.3.524_29.peg

18. adenosylcobyric acid synthase (glutamine-hydrolysing), EC 6.3.5.10
   Adenosyl cobyrinate diamide + 4 ATP + 4 L-glutamine + 4 H2O -> adenosyl-cobyric acid + 4 ADP + 4 L-glutamate + 4 H+ + 4 phosphate  (cytosol)
   Genes: 765107.3.505.peg

19. adenosylcobinamide-phosphate synthase, EC 6.3.1.10
   adenosyl-cobyric acid + D-1-Aminopropan-2-ol O-phosphate + ATP -> Adenosyl cobinamide phosphate + ADP + H+ + phosphate  (cytosol)
   Genes: 765107.3.504_33.peg

20. Oxygen Independent coproporphyrinogen-III oxidase, EC 1.3.99.22
   2 S-Adenosyl-L-methionine + Coproporphyrinogen III -> 2 CO2 + 2 5-Deoxyadenosine + 2 L-methionine + Protoporphyrinogen IX  (cytosol)

21. precorrin-3B C17-methyltransferase, EC 2.1.1.131
   S-Adenosyl-L-methionine + Precorrin 3B -> S-Adenosyl-L-homocysteine + 3 H+ + Precorrin 4  (cytosol)
   Genes: 765107.3.508_9.peg

22. precorrin-4 C11-methyltransferase, EC 2.1.1.133
   S-Adenosyl-L-methionine + Precorrin 4 -> S-Adenosyl-L-homocysteine + H+ + Precorrin 5  (cytosol)
   Genes: 765107.3.507.peg

23. Precorrin 5 <=> Precorrin 6X, EC 2.1.1.152
   S-Adenosyl-L-methionine + H2O + Precorrin 5 -> Acetate + S-Adenosyl-L-homocysteine + H+ + Precorrin 6A  (cytosol)
   Genes: 765107.3.2329.peg

24. precorrin-6A reductase, EC 1.3.1.54
   H+ + NADPH + Precorrin 6A -> NADP+ + Precorrin 6B  (cytosol)
   Genes: 765107.3.527_15.peg

25. precorrin-8X methylmutase, EC 5.4.1.2
   H+ + Precorrin 8 -> Hydrogenobyrinate  (cytosol)
   Genes: 765107.3.517_24.peg

26. Hydrogenobyrinate  <=> Hydrogenobyrinate a,c diamide, EC 6.3.5.9, 6.3.5.11
   2 ATP + 2 L-glutamine + H2O + Hydrogenobyrinate -> 2 ADP + 2 L-glutamate + H+ + Hydrogenobyrinate a,c diamide + Diphosphate  (cytosol)
   Genes: 765107.3.525_27.peg

27. cobaltochelatase, EC 6.6.1.2
   ATP + Co2+ + H2O + Hydrogenobyrinate a,c diamide -> ADP + Cob(II)yrinate a,c diamide + 3 H+ + phosphate  (cytosol)
   Genes: 765107.3.188_48.peg or 765107.3.189_48_47.peg or 765107.3.189_48_47.peg or 765107.3.2068_48_47.peg or 765107.3.2068_48_47.peg or 765107.3.2069_48_47.peg or 765107.3.2069_48_47.peg

28. alpha-ribazole 5-phosphate phosphatase, EC 3.1.3.-
   N1-(5-Phospho-alpha-D-ribosyl)-5,6-dimethylbenzimidazole + H2O -> phosphate + N1-(alpha-D-ribosyl)-5,6-dimethylbenzimidazole  (cytosol)

Genes: 765107.3.528_35.peg, 765107.3.504_33.peg, 765107.3.505.peg, HMPREF9605_RS10850, WP_002525255.1, 765107.3.529_37.peg, HMPREF9605_RS08645, 765107.3.188_48.peg, 765107.3.189_48_47.peg, 765107.3.2068_48_47.peg, 765107.3.2069_48_47.peg, 765107.3.508_9.peg, 765107.3.523_21.peg, 765107.3.527_15.peg, 765107.3.517_24.peg, 765107.3.1621_31.peg, 765107.3.524_29.peg, HMPREF9605_RS02215, 765107.3.525_27.peg, HMPREF9605_RS08710, HMPREF9605_RS08635, HMPREF9605_RS09160, 765107.3.507.peg, 765107.3.506.peg, 765107.3.2329.peg, 765107.3.417_2.peg, 765107.3.509_1_2.peg, 765107.3.526_2.peg

Subsystem: Vitamin B12 metabolism